One subsystem of gapfilled_cpd10516_c0 (C-CoMP-STC/GEM-mit1002), a genome-scale metabolic model of an organism or community that the file does not name: 3 reactions and 3 genes.
The model file names no subsystems; reactions are grouped by the subsystem or pathway that their identifiers have in BiGG, VMH, KEGG or MetaCyc, so a group may be only a fragment of its pathway.

1. alanine racemase, EC 5.1.1.1
   L-Alanine <=> D-Alanine  (cytosol)
   Genes: 527

2. D-Alanine:2-oxoglutarate aminotransferase, EC 2.6.1.21
   2-Oxoglutarate + D-Alanine <=> Pyruvate + D-Glutamate  (cytosol)
   Genes: 2211

3. D-AlanineD-Alanine ligase (ADP-forming), EC 6.3.2.4
   ATP + 2 D-Alanine => ADP + Phosphate + H+ + Ala-Ala  (cytosol)
   Genes: 2920

Genes: 2211, 527, 2920

Subsystem: D-Alanine metabolism